Sulfur metabolism in an organism or community that the file does not name
Subsystem of 23973 (SBRG/Pseudomonas_putida_GEMs), a genome-scale metabolic model of an organism or community that the file does not name. It holds 8 reactions and 9 genes.
The model file names no subsystems; reactions are grouped by the subsystem or pathway that their identifiers have in BiGG, VMH, KEGG or MetaCyc, so a group may be only a fragment of its pathway.

- Adenosine 5'-phosphosulfate + Reduced thioredoxin -> AMP + 2 H+ + Sulfite + Oxidized thioredoxin in the cytosol. adenosine 5 phosphosulfate reductase (EC 1.8.4.10), encoded by (PP_2328 and PP_0510) or (PP_2328 and PP_5069) or (PP_2328 and PP_5215).
- Adenosine 5'-phosphosulfate + Glutaredoxin (reduced) -> AMP + Glutaredoxin (oxidized) + 2 H+ + Sulfite in the cytosol. adenosine 5 phosphosulfate reductase, encoded by (PP_2328 and PP_5054) or (PP_2328 and PP_2958).
- Reduced FMN + O2 + Pentanesulfonate -> FMN + H2O + H+ + Pentanal + Sulfite in the cytosol. FMNH2 dependent monooxygenase pentanesulfonate, encoded by PP_0238. MetaNetX MNXR99494.
- Dimethyl sulfone + 2 Reduced FMN + 2 O2 -> Formaldehyde + 2 FMN + 2 H2O + H+ + Methanesulfonate in the cytosol. FMNH2 dependent dimethylsulfone monooxygenase, encoded by PP_2765.
- Methanethiol + 3 H2O + 3 NADP+ <-> 4 H+ + Methanesulfonate + 3 NADPH in the cytosol. Metanesulfonate reductase NADPH2 (EC 1.8.2.2), no gene assigned.
- Reduced FMN + O2 + Taurine -> Aminoacetaldehyde + FMN + H2O + H+ + Sulfite in the cytosol. FMNH2 dependent monooxygenase, encoded by PP_0238.
- Aminoacetaldehyde + H2O + NAD+ -> Glycine + 2 H+ + NADH in the cytosol. Aminoacetaldehyde oxidation, no gene assigned.
- Acetyl-CoA + Cys-1D-myo-inositol 2-deoxy-D-glucopyranoside -> CoA + Mycothiol (reduced) in the cytosol. Mycothiol synthase, encoded by 31800_01393.